Automatically generated model for Zebrafish-Liver-dko - Zebrafish-Liver-dko (SimonLammmm/ad-pd-retinoid): genome-scale metabolic model of an organism or community that the file does not name
File Zebrafish-Liver-dko.sbml.xml in the GitHub repository SimonLammmm/ad-pd-retinoid.

The model has 1148 reactions, 819 metabolites and 0 genes. Metabolites by compartment: cytoplasm 363, mitochondrial matrix 195, extracellular space 107, membrane 67, endoplasmic reticulum lumen 34, peroxisomal matrix 23, nucleoplasm 10, Golgi apparatus lumen 6, lysosomal lumen 5, mitochondrial inner membrane 5, endoplasmic reticulum membrane 3, mitochondrial intermembrane space 1.
The model file names no subsystems; reactions are grouped by the subsystem or pathway that their identifiers have in BiGG, VMH, KEGG or MetaCyc, so a group may be only a fragment of its pathway.

Subsystems (reactions, genes):
- Transport, extracellular: 152, 0
- Transport, Mitochondrial: 78, 0
- Nucleotide Salvage Pathway: 56, 0
- Transport: 44, 0
- Glycerophospholipid metabolism: 39, 0
- Purine metabolism: 29, 0
- Glycolysis / Gluconeogenesis: 29, 0
- Inositol phosphate metabolism: 29, 0
- Sphingolipid metabolism: 26, 0
- Arginine and proline metabolism: 25, 0
- Nucleotides: 24, 0
- Pyrimidine metabolism: 22, 0
- Fatty acid elongation: 21, 0
- Valine, leucine, and isoleucine metabolism: 20, 0
- Citric Acid Cycle: 19, 0
- Pyruvate metabolism: 18, 0
- Drug metabolism - cytochrome P450: 18, 0
- Exchange and demand reactions: 18, 0
- Purine and Pyrimidine Biosynthesis: 17, 0
- Steroid hormone biosynthesis: 17, 0
- Metabolism of xenobiotics by cytochrome P450: 16, 0
- Starch and sucrose metabolism: 14, 0
- Cofactor and Prosthetic Group Biosynthesis: 14, 0
- Alternate Carbon Metabolism: 14, 0
- Tyrosine metabolism: 14, 0
- Folate Metabolism: 14, 0
- Reactions with no subsystem: 13, 0
- Valine, leucine and isoleucine degradation: 13, 0
- Glycerolipid metabolism: 12, 0
- Pyrimidine synthesis: 11, 0
- Pentose phosphate pathway: 10, 0
- Fatty acid oxidation: 10, 0
- Oxidative Phosphorylation: 9, 0
- Fatty acid elongation in mitochondria: 9, 0
- Glutamate metabolism: 8, 0
- Glycine, serine and threonine metabolism: 8, 0
- Lysine degradation: 8, 0
- Fatty Acid Degradation: 7, 0
- Steroid biosynthesis: 7, 0
- VITAMIN A METABOLISM: 7, 0
- Ether lipid metabolism: 7, 0
- Urea cycle/amino group metabolism: 6, 0
- Cholesterol metabolism: 6, 0
- Fatty Acid Metabolism: 5, 0
- Alanine and Aspartate Metabolism: 5, 0
- Galactose metabolism: 5, 0
- Glycine and Serine Metabolism: 5, 0
- Citrate cycle (TCA cycle): 5, 0
- One carbon pool by folate: 5, 0
- Histidine metabolism: 5, 0
- NAD Metabolism: 5, 0
- Biosynthesis of unsaturated fatty acids: 5, 0
- Transport, Peroxisomal: 5, 0
- Nicotinate and nicotinamide metabolism: 4, 0
- Methionine Metabolism: 4, 0
- Alanine, aspartate and glutamate metabolism: 4, 0
- Vitamin B6 metabolism: 4, 0
- Cell Envelope Biosynthesis: 4, 0
- Lysine metabolism: 4, 0
- Fructose and mannose metabolism: 4, 0
- Butanoate metabolism: 4, 0
- Aminosugar metabolism: 4, 0
- Fatty acid activation: 4, 0
- Fatty acid biosynthesis: 4, 0
- Lysine biosynthesis: 4, 0
- Arachidonic acid metabolism: 4, 0
- Transport, Endoplasmic Reticular: 4, 0
- Transport, Nuclear: 3, 0
- Glyoxylate and dicarboxylate metabolism: 3, 0
- Phenylalanine metabolism: 3, 0
- Propanoate metabolism: 3, 0
- beta-Alanine metabolism: 3, 0
- Pyrimidine catabolism: 3, 0
- Folate biosynthesis: 3, 0
- Methylglyoxal Metabolism: 3, 0
- Pentose and glucuronate interconversions: 3, 0
- alpha-Linolenic acid metabolism: 3, 0
- Transport, Golgi Apparatus: 3, 0
- Porphyrin and chlorophyll metabolism: 2, 0
- Nitrogen metabolism: 2, 0
- Anaplerotic Reactions: 2, 0
- Membrane Lipid Metabolism: 2, 0
- Cysteine Metabolism: 2, 0
- Vitamin B2 metabolism: 2, 0
- Thiamine metabolism: 2, 0
- Nucleotide interconversion: 2, 0
- Terpenoid backbone biosynthesis: 2, 0
- Tryptophan metabolism: 2, 0
- Aminosugars metabolism: 2, 0
- Squalene and cholesterol synthesis: 2, 0
- Heme Degradation: 2, 0
- COA SYNTHESIS: 2, 0
- Purine synthesis: 2, 0
- Linoleic acid metabolism: 2, 0
- Drug metabolism - other enzymes: 2, 0
- Transport, Lysosomal: 2, 0
- ROS Detoxification: 2, 0
- Carnitine shuttle: 2, 0
- Methionine and cysteine metabolism: 1, 0
- UREA CYCLE: 1, 0
- Glutathione metabolism: 1, 0
- Amino sugar and nucleotide sugar metabolism: 1, 0
- Nucleotide Metabolism: 1, 0
- Redox Metabolism: 1, 0
- Tyrosine, Tryptophan, and Phenylalanine Metabolism: 1, 0
- Ubiquinone and other terpenoid-quinone biosynthesis: 1, 0
- Threonine and Lysine Metabolism: 1, 0
- Glycine, serine, alanine, and threonine metabolism: 1, 0
- Murein Recycling: 1, 0
- Glyoxylate Metabolism: 1, 0
- Tetrahydrobiopterin: 1, 0
- TETRAHYDROBIOPTERIN METABOLISM: 1, 0
- Homogentisate Pathway: 1, 0
- Sterol Biosynthesis: 1, 0
- Purine catabolism: 1, 0
- Cell Wall/Membrane/Envelope Metabolism: 1, 0
- Steroid Metabolism: 1, 0
- Other Amino Acid Metabolism: 1, 0
- Aromatic Acid Breakdown: 1, 0
- Retinol metabolism: 1, 0
- IMP Biosynthesis: 1, 0
- Biotin metabolism: 1, 0
- Biosynthesis of steroids: 1, 0
- Cell wall biosynthesis: 1, 0
- Sterol Metabolism: 1, 0
- Proline Metabolism: 1, 0
- SPERMINE DEGRADATION: 1, 0
- Expanded DAG metabolism: 1, 0
- Heme Biosynthesis: 1, 0